Exchange and demand reactions in Hoylesella saccharolytica F0055
Subsystem of 1127699.140 (emmamglass/ProbioticsAndWomensHealth), a genome-scale metabolic model of Hoylesella saccharolytica F0055. It holds 51 reactions.

Boundary reactions, extracellular, both ways: D-Fructose; Co2+; L-Valine; Trithionate; Mg; L-Proline; Thiamin; Citrulline; Fe2+; PAN; K+; L-Threonine; L-Tyrosine; Tetrathionate; L-Phenylalanine; Phosphate; Na+; Mn2+; Cl-; L-Alanine; Folate; Oxaloacetate; L-Tryptophan; L-Leucine; Nicotinamide; Deoxycytidine; Ca2+; L-Methionine; Pyridoxol; BIOT; Riboflavin; L-Cysteine; H+; Sulfite; methymenaquinol 7; H2O; Citrate; Menaquinol 8; Nitrite; L-Arginine; L-Asparagine; L-Aspartate; L-Glutamine; L-Glutamate; Glycine; L-Histidine; L-Isoleucine; L-Lysine; L-Serine; D-Glucose.
Boundary reactions, cytosol, leaves the system: Biomass.